Cardiolipin Biosynthesis CL(18:0/18:1(9Z)/18:1(9Z)/18:2(9Z,12Z)) (SMP0084456, PW085474)

Organism: Caenorhabditis elegans
Category: Metabolite Pathway / Metabolic

Description:
Cardiolipin (CL) is an important component of the inner mitochondrial membrane where it constitutes about 20% of the total lipid composition. It is essential for the optimal function of numerous enzymes that are involved in mitochondrial energy metabolism (Wikipedia). Cardiolipin biosynthesis occurs mainly in the mitochondria, but there also exists an alternative synthesis route for CDP-diacylglycerol that takes place in the endoplasmic reticulum. This second route may supplement this pathway. All membrane-localized enzymes are coloured dark green in the image. First, dihydroxyacetone phosphate (or glycerone phosphate) from glycolysis is used by the cytosolic enzyme glycerol-3-phosphate dehydrogenase [NAD(+)] to synthesize sn-glycerol 3-phosphate. Second, the mitochondrial outer membrane enzyme glycerol-3-phosphate acyltransferase esterifies an acyl-group to the sn-1 position of sn-glycerol 3-phosphate to form 1-acyl-sn-glycerol 3-phosphate (lysophosphatidic acid or LPA). Third, the enzyme 1-acyl-sn-glycerol-3-phosphate acyltransferase converts LPA into phosphatidic acid (PA or 1,2-diacyl-sn-glycerol 3-phosphate) by esterifying an acyl-group to the sn-2 position of the glycerol backbone. PA is then transferred to the inner mitochondrial membrane to continue cardiolipin synthesis. Fourth, magnesium-dependent phosphatidate cytidylyltransferase catalyzes the conversion of PA into CDP-diacylglycerol. Fifth, CDP-diacylglycerol--glycerol-3-phosphate 3-phosphatidyltransferase synthesizes phosphatidylglycerophosphate (PGP). Sixth, phosphatidylglycerophosphatase and protein-tyrosine phosphatase dephosphorylates PGP to form phosphatidylglycerol (PG). Last, cardiolipin synthase catalyzes the synthesis of cardiolipin by transferring a phosphatidyl group from a second CDP-diacylglycerol to PG.

Steps:
1. NADH + Dihydroxyacetone phosphate + Hydrogen Ion => NAD + Glycerol 3-phosphate; enzyme: Glycerol-3-phosphate dehydrogenase [NAD(+)], cytoplasmic (gpdh-2)
2. Stearoyl-CoA + Glycerol 3-phosphate => Coenzyme A + LPA(18:0/0:0); enzyme: Probable glycerol-3-phosphate acyltransferase, mitochondrial (acl-6)
3. LPA(18:0/0:0) + Oleoyl-CoA => Coenzyme A + PA(18:0/18:1(9Z)); enzyme: Putative 1-acyl-sn-glycerol-3-phosphate acyltransferase acl-1 (acl-1)
4. Transport: PA(18:0/18:1(9Z)) [Mitochondrial Outer Membrane] => PA(18:0/18:1(9Z)) [Mitochondrial Inner Membrane]
5. Cytidine triphosphate + PA(18:0/18:1(9Z)) => CDP-DG(18:0/18:1(9Z)) + Pyrophosphate; enzyme: Phosphatidate cytidylyltransferase (cdgs-1); EC 2.7.7.41
6. CDP-DG(18:0/18:1(9Z)) + Glycerol 3-phosphate => Cytidine monophosphate + PGP(18:0/18:1(9Z)); enzyme: CDP-diacylglycerol--glycerol-3-phosphate 3-phosphatidyltransferase (pgs-1); EC 2.7.8.5
7. Water + PGP(18:0/18:1(9Z)) => PG(18:0/18:1(9Z)) + Phosphate; enzyme: Uncharacterized protein (F13D11.3)
8. PG(18:0/18:1(9Z)) + CDP-DG(18:1(9Z)/18:2(9Z,12Z)) => Cytidine monophosphate + CL(18:0/18:1(9Z)/18:1(9Z)/18:2(9Z,12Z)); enzyme: Probable cardiolipin synthase (CMP-forming) (crls-1)

Linked pathways:
Glycolysis via Dihydroxyacetone phosphate

Proteins:
Probable glycerol-3-phosphate dehydrogenase 2 (gpdh-2, P34517); Probable cardiolipin synthase (CMP-forming) (crls-1, O01916); Uncharacterized protein (F13D11.3, Q19388); CDP-diacylglycerol--glycerol-3-phosphate 3-phosphatidyltransferase (pgs-1, Q9BL79); Phosphatidate cytidylyltransferase (cdgs-1, P53439); Putative 1-acyl-sn-glycerol-3-phosphate acyltransferase acl-1 (acl-1, Q93841); Probable glycerol-3-phosphate acyltransferase, mitochondrial (acl-6, Q22949)

Metabolites:
CDP-DG(18:0/18:1(9Z)); CDP-DG(18:1(9Z)/18:2(9Z,12Z)); CL(18:0/18:1(9Z)/18:1(9Z)/18:2(9Z,12Z)); Coenzyme A; Cytidine monophosphate; Cytidine triphosphate; Dihydroxyacetone phosphate; Glycerol 3-phosphate; Hydrogen Ion; LPA(18:0/0:0); NAD; NADH; Oleoyl-CoA; PA(18:0/18:1(9Z)); PG(18:0/18:1(9Z)); PGP(18:0/18:1(9Z)); Phosphate; Pyrophosphate; Stearoyl-CoA; Water

References:
PMID 22409430, PMID 28978773, PMID 26121959, PMID 7906398, PMID 9851916, PMID 24449268